One subsystem of universe_gramneg (cdanielmachado/carveme), a genome-scale metabolic model of an organism or community that the file does not name: 3 reactions.
The model file names no subsystems; reactions are grouped by the subsystem or pathway that their identifiers have in BiGG, VMH, KEGG or MetaCyc, so a group may be only a fragment of its pathway.

- 2 H+ + Hydroxylamine + NADH ⇌ H2O + NAD+ + Ammonium in the cytosol. Hydroxylamine reductase (EC 1.7.1.10, 1.7.99.1), no gene assigned.
- Reduced ferredoxin + 2 H+ + Nitrate → Oxidized ferredoxin + H2O + Nitrite in the cytosol. NAR_syn_2, no gene assigned.
- Nitrate + Reduced thioredoxin → H2O + Nitrite + Oxidized thioredoxin in the cytosol. NTRARz, no gene assigned.

Subsystem: Nitrite metabolism